A KEGG organism pathway
Organism: Methylobacterium sp. AMS5 (Prokaryotes > Bacteria > Alphaproteobacteria > Methylobacterium)
The steps and any description are KEGG's general ones. This genome's genes are matched to them by orthology.

Genes:
Y590_04210: heat shock protein Hsp90 [K04079]
Y590_00600: type III effector protein [K13993]
Y590_00705: type III effector protein [K13993]
Y590_17510: heat shock protein Hsp20 [K13993]

Name of this pathway: Protein processing in endoplasmic reticulum - Methylobacterium sp. AMS5
KEGG pathway meta04141
Class: Genetic Information Processing > Folding, sorting and degradation

The endoplasmic reticulum (ER) is a subcellular organelle where proteins are folded with the help of lumenal chaperones. Newly synthesized peptides enter the ER via the sec61 pore and are glycosylated. Correctly folded proteins are packaged into transport vesicles that shuttle them to the Golgi complex. Misfolded proteins are retained within the ER lumen in complex with molecular chaperones. Proteins that are terminally misfolded bind to BiP and are directed toward degradation through the proteasome in a process called ER-associated degradation (ERAD). Accumulation of misfolded proteins in the ER causes ER stress and activates a signaling pathway called the unfolded protein response (UPR). In certain severe situations, however, the protective mechanisms activated by the UPR are not sufficient to restore normal ER function and cells die by apoptosis.
